One subsystem of SRR9205753.asm1 (Gibbons-Lab/2021_microbiome_course_data), a genome-scale metabolic model of an organism or community that the file does not name: 6 reactions and 11 genes.
The model file names no subsystems; reactions are grouped by the subsystem or pathway that their identifiers have in BiGG, VMH, KEGG or MetaCyc, so a group may be only a fragment of its pathway.

- Dihydroxyacetone phosphate => Methylglyoxal + Phosphate in the cytosol. Methylglyoxal synthase (EC 4.2.3.3), encoded by k141_102_175 (can also be spontaneous).
- H+ + Methylglyoxal + Nicotinamide adenine dinucleotide phosphate - reduced => Acetol cytosol + Nicotinamide adenine dinucleotide phosphate in the cytosol. Aldose reductase (methylglyoxal) (EC 1.1.1.-), encoded by k141_117_161 or k141_125_59 or k141_31_134 or k141_37_79 or k141_47_60 or k141_47_89 or k141_9_15.
- H+ + Methylglyoxal + Nicotinamide adenine dinucleotide - reduced => D-Lactaldehyde + Nicotinamide adenine dinucleotide in the cytosol. D-Lactaldehyde:NAD+ 1-oxidoreductase (EC 1.1.1.78, 1.1.1.79), encoded by k141_31_134.
- H+ + D-Lactaldehyde + Nicotinamide adenine dinucleotide - reduced <=> (R)-Propane-1,2-diol + Nicotinamide adenine dinucleotide in the cytosol. Lacaldehyde reductase (R-propane-1,2-diol forming) (EC 1.1.1.77), encoded by k141_124_419 or k141_31_134.
- Reduced glutathione + Methylglyoxal => (R)-S-Lactoylglutathione in the cytosol. Lactoylglutathione lyase (EC 4.4.1.5), encoded by k141_130_157.
- H2O + (R)-S-Lactoylglutathione => Reduced glutathione + H+ + D-Lactate in the cytosol. Hydroxyacylglutathione hydrolase (EC 3.1.2.6), encoded by k141_113_273.

Subsystem: Methylglyoxal Metabolism